One subsystem of BL7 (wtscott31/megasphaera-mjr8396c-gem), a genome-scale metabolic model of an organism or community that the file does not name: 42 reactions and 4 genes.

1. 2,5-dioxopentanoate:NADP+ 5-oxidoreductase, EC 1.2.1.3
   H2O + NADP + 2,5-Dioxopentanoate <=> 2 H+ + NADPH + 2-Oxoglutarate  (cytosol)
   Genes: APHX01000023_1_130 or APHX01000023_1_75
   KEGG R00264; MetaNetX MNXR106443

2. Acetaldehyde:NAD+ oxidoreductase, EC 1.2.1.3
   H2O + NAD + Acetaldehyde => 2 H+ + NADH + Acetate  (cytosol)
   Genes: APHX01000023_1_130 or APHX01000023_1_75
   KEGG R00710; MetaNetX MNXR95749

3. 3-aminopropanal:NAD+ oxidoreductase, EC 1.2.1.3
   2 H+ + NADH + beta-Alanine <=> H2O + NAD + 3-Aminopropanal  (cytosol)
   Genes: APHX01000023_1_130 or APHX01000023_1_75
   KEGG R00904; MetaNetX MNXR95748

4. D-Glyceraldehyde:NAD+ oxidoreductase, EC 1.2.1.3
   H2O + NAD + D-Glyceraldehyde => 2 H+ + NADH + Glycerate  (cytosol)
   Genes: APHX01000023_1_130 or APHX01000023_1_75
   KEGG R01752; MetaNetX MNXR100310

5. 4-Aminobutyraldehyde:NAD+ oxidoreductase, EC 1.2.1.3
   H2O + NADP + 4-Aminobutanal => 2 H+ + NADPH + GABA  (cytosol)
   Genes: APHX01000023_1_130 or APHX01000023_1_75
   KEGG R01986; MetaNetX MNXR94991

6. Tryptamine:oxygen oxidoreductase(deaminating)(flavin-containing), EC 1.4.3.4
   H2O + O2 + Tryptamine => NH3 + H2O2 + Indoleacetaldehyde  (cytosol)
   Genes: APHX01000020_1_5 or APHX01000056_1_23
   KEGG R02173; MetaNetX MNXR104952

7. Indole-3-acetaldehyde:NAD+ oxidoreductase, EC 1.2.1.3
   H2O + NAD + Indoleacetaldehyde <=> 2 H+ + NADH + Indoleacetate  (cytosol)
   Genes: APHX01000023_1_130 or APHX01000023_1_75
   KEGG R02678; MetaNetX MNXR95744

8. Tyramine:oxygen oxidoreductase(deaminating)(flavin-containing), EC 1.4.3.4
   H2O + O2 + Tyramine => NH3 + H2O2 + 4-Hydroxyphenylacetaldehyde  (cytosol)
   Genes: APHX01000020_1_5 or APHX01000056_1_23
   KEGG R02382; MetaNetX MNXR104996

9. 4-Hydroxyphenylacetaldehyde:NAD+ oxidoreductase, EC 1.2.1.29
   H2O + NAD + 4-Hydroxyphenylacetaldehyde <=> 2 H+ + NADH + 4-Hydroxyphenylacetate  (cytosol)
   Genes: APHX01000023_1_130 or APHX01000023_1_75
   MetaNetX MNXR95004

10. Aminoacetone:oxygen oxidoreductase(deaminating)(flavin-containing), EC 1.4.3.4
   H2O + O2 + Aminoacetone => NH3 + 2-Oxopropanal + H2O2  (cytosol)
   Genes: APHX01000020_1_5 or APHX01000056_1_23
   KEGG R02529; MetaNetX MNXR95149

11. 4-[(1R)-2-Amino-1-hydroxyethyl]-1,2-benzenediol:oxygen oxidoreductase(deaminating)(flavin-containing), EC 1.4.3.4
   H2O + O2 + Arterenol => NH3 + H2O2 + 3,4-Dihydroxymandelaldehyde  (cytosol)
   Genes: APHX01000020_1_5 or APHX01000056_1_23
   KEGG R02532; MetaNetX MNXR94988

12. 3,4-Dihydroxymandelaldehyde:NAD+ oxidoreductase, EC 1.2.1.3
   H2O + NAD + 3,4-Dihydroxymandelaldehyde <=> 2 H+ + NADH + Dihydroxymandelic acid  (cytosol)
   Genes: APHX01000023_1_130 or APHX01000023_1_75
   KEGG R04882; MetaNetX MNXR109188

13. 4-aminobutanal:NAD+ 1-oxidoreductase, EC 1.2.1.3
   H2O + NAD + 4-Aminobutanal => 2 H+ + NADH + GABA  (cytosol)
   Genes: APHX01000023_1_130 or APHX01000023_1_75
   KEGG R02549; MetaNetX MNXR95191

14. Phenethylamine:oxygen oxidoreductase (deaminating), EC 1.4.3.4
   H2O + O2 + Phenethylamine => NH3 + H2O2 + alpha-Tolualdehyde  (cytosol)
   Genes: APHX01000020_1_5 or APHX01000056_1_23
   KEGG R02613; MetaNetX MNXR102461

15. 5-Hydroxytryptamine:oxygen oxidoreductase(deaminating)(flavin-containing), EC 1.4.3.4
   H2O + O2 + Serotonin => NH3 + H2O2 + 5-Hydroxyindoleacetaldehyde  (cytosol)
   Genes: APHX01000020_1_5 or APHX01000056_1_23
   KEGG R02908; MetaNetX MNXR95082

16. 5-Hydroxyindoleacetaldehyde:NAD+ oxidoreductase, EC 1.2.1.3
   H2O + NAD + 5-Hydroxyindoleacetaldehyde <=> 2 H+ + NADH + 5-Hydroxyindoleacetate  (cytosol)
   Genes: APHX01000023_1_130 or APHX01000023_1_75
   KEGG R04903; MetaNetX MNXR109205

17. 4-[(1R)-1-Hydroxy-2-(methylamino)ethyl]-1,2-benzenediol:oxygen oxidoreductase(deaminating)(flavin-containing), EC 1.4.3.4
   H2O + O2 + L-Adrenaline => H2O2 + 3,4-Dihydroxymandelaldehyde + Methanamine  (cytosol)
   Genes: APHX01000020_1_5 or APHX01000056_1_23
   KEGG R02919; MetaNetX MNXR107825

18. 2-Propyn-1-al:NAD+ oxidoreductase, EC 1.2.1.3
   H2O + NAD + 2-Propyn-1-al <=> 2 H+ + NADH + Propynoate  (cytosol)
   Genes: APHX01000023_1_130 or APHX01000023_1_75
   KEGG R02940; MetaNetX MNXR107839

19. D-Glucuronolactone:NAD+ oxidoreductase, EC 1.2.1.3
   2 H2O + NAD + Glucurone => 3 H+ + NADH + D-Glucarate  (cytosol)
   Genes: APHX01000023_1_130 or APHX01000023_1_75
   KEGG R02957; MetaNetX MNXR95753

20. 4-Trimethylammoniobutanal:NAD+ 1-oxidoreductase, EC 1.2.1.3
   H2O + NAD + 4-Trimethylammoniobutanal <=> 2 H+ + NADH + gamma-butyrobetaine  (cytosol)
   Genes: APHX01000023_1_130 or APHX01000023_1_75
   KEGG R03283; MetaNetX MNXR108074

21. (S)-Methylmalonate semialdehyde:NAD+ oxidoreductase, EC 1.2.1.3
   H2O + NAD + 3-Oxo-2-methylpropanoate <=> 2 H+ + NADH + Methylmalonate  (cytosol)
   Genes: APHX01000023_1_130 or APHX01000023_1_75

22. N-Acetylputrescine:oxygen oxidoreductase(deaminating)(flavin-containing), EC 1.4.3.4
   H2O + O2 + N-Acetylputrescine => NH3 + H2O2 + N4-Acetylaminobutanal  (cytosol)
   Genes: APHX01000020_1_5 or APHX01000056_1_23
   KEGG R04025; MetaNetX MNXR95900

23. N4-Acetylaminobutanal:NAD+ oxidoreductase, EC 1.2.1.3
   H2O + NAD + N4-Acetylaminobutanal <=> 2 H+ + NADH + 4-Acetamidobutanoate  (cytosol)
   Genes: APHX01000023_1_130 or APHX01000023_1_75
   KEGG R05050; MetaNetX MNXR101805

24. Imidazole acetaldehyde:NAD+ oxidoreductase, EC 1.2.1.3
   H2O + NAD + Imidazole acetaldehyde <=> 2 H+ + NADH + 4-Imidazoleacetate  (cytosol)
   Genes: APHX01000023_1_130 or APHX01000023_1_75
   KEGG R04065; MetaNetX MNXR95745

25. 4-(2-Aminoethyl)-1,2-benzenediol:oxygen oxidoreductase(deaminating)(flavin-containing), EC 1.4.3.4
   H2O + O2 + Dopamine => NH3 + H2O2 + Protocatechuatealdehyde  (cytosol)
   Genes: APHX01000020_1_5 or APHX01000056_1_23
   KEGG R04300; MetaNetX MNXR94989

26. 3,4-Dihydroxyphenylacetaldehyde:NAD+ oxidoreductase, EC 1.2.1.3
   H2O + NAD + Protocatechuatealdehyde <=> 2 H+ + NADH + Homoprotocatechuate  (cytosol)
   Genes: APHX01000023_1_130 or APHX01000023_1_75
   KEGG R03300; MetaNetX MNXR94831

27. 3alpha,7alpha-Dihydroxy-5beta-cholestan-26-al:NAD+ oxidoreductase, EC 1.2.1.3
   H2O + NAD + 3alpha,7alpha-Dihydroxy-5beta-cholestan-26-al <=> 2 H+ + NADH + 3alpha,7alpha-Dihydroxy-5beta-cholestanate  (cytosol)
   Genes: APHX01000023_1_130 or APHX01000023_1_75
   KEGG R04506; MetaNetX MNXR108934

28. N-Methylhistamine:oxygen oxidoreductase (deaminating) (copper-containing), EC 1.4.3.4
   H2O + O2 + 3-Methylhistamine => NH3 + H2O2 + Methylimidazoleacetaldehyde  (cytosol)
   Genes: APHX01000020_1_5 or APHX01000056_1_23
   KEGG R04674; MetaNetX MNXR109037

29. 3-Methoxytyramine:oxygen oxidoreductase (deaminating) (copper-containing), EC 1.4.3.4
   H2O + O2 + 3-Methoxytyramine => NH3 + H2O2 + 3-Methoxy-4-hydroxyphenylacetaldehyde  (cytosol)
   Genes: APHX01000020_1_5 or APHX01000056_1_23
   KEGG R04890; MetaNetX MNXR94931

30. L-Normetanephrine:oxygen oxidoreductase (deaminating) (copper-containing), EC 1.4.3.4
   H2O + O2 + L-Normetanephrine => NH3 + H2O2 + 3-Methoxy-4-hydroxyphenylglycolaldehyde  (cytosol)
   Genes: APHX01000020_1_5 or APHX01000056_1_23
   KEGG R04893; MetaNetX MNXR109198

31. 3-Methoxy-4-hydroxyphenylglycolaldehyde:NAD+ oxidoreductase, EC 1.2.1.3
   H2O + NAD + 3-Methoxy-4-hydroxyphenylglycolaldehyde <=> 2 H+ + NADH + Vanillylmandelic acid  (cytosol)
   Genes: APHX01000023_1_130 or APHX01000023_1_75
   KEGG R04891; MetaNetX MNXR109196

32. L-Metanephrine:oxygen oxidoreductase (deaminating) (flavin-containing), EC 1.4.3.4
   H2O + O2 + L-Metanephrine => H2O2 + Methanamine + 3-Methoxy-4-hydroxyphenylglycolaldehyde  (cytosol)
   Genes: APHX01000020_1_5 or APHX01000056_1_23
   KEGG R04894; MetaNetX MNXR109199

33. 3-Hydroxykynurenamine:oxygen oxidoreductase(deaminating)(flavin-containing), EC 1.4.3.4
   O2 + 3-Hydroxykynurenamine => NH3 + H2O2 + Quinoline-4,8-diol  (cytosol)
   Genes: APHX01000020_1_5 or APHX01000056_1_23
   KEGG R04907; MetaNetX MNXR94907

34. 5-Hydroxykynurenamine:oxygen oxidoreductase(deaminating)(flavin-containing), EC 1.4.3.4
   O2 + 5-Hydroxykynurenamine => NH3 + H2O2 + Quinoline-4,6-diol  (cytosol)
   Genes: APHX01000020_1_5 or APHX01000056_1_23

35. Chloroacetaldehyde:NAD+ oxidoreductase, EC 1.2.1.3
   H2O + NAD + 2-Chloroethanal <=> 2 H+ + NADH + Chloroacetic acid  (cytosol)
   Genes: APHX01000023_1_130 or APHX01000023_1_75
   KEGG R05286; MetaNetX MNXR109457

36. Aldehyde:NAD+ oxidoreductase, EC 1.2.1.3
   H2O + NAD + Perillaldehyde <=> 2 H+ + NADH + Perillic acid  (cytosol)
   Genes: APHX01000023_1_130 or APHX01000023_1_75
   KEGG R06366; MetaNetX MNXR110183

37. 1-octanal dehydrogenase (NAD+), EC 1.2.1.3
   H2O + NAD + octanal <=> 2 H+ + NADH + octanoate  (cytosol)
   Genes: APHX01000023_1_130 or APHX01000023_1_75
   MetaNetX MNXR95760

38. fatty aldehyde dehydrogenase, EC 1.2.1.3
   H2O + NAD + 1-Octanal <=> 2 H+ + NADH + octanoate  (cytosol)
   Genes: APHX01000023_1_130 or APHX01000023_1_75

39. didemethylcitalopram:oxygen oxidoreductase(deaminating)(flavin-containing), EC 1.4.3.4
   H2O + O2 + Didemethylcitalopram => NH3 + H2O2 + Citalopram aldehyde  (cytosol)
   Genes: APHX01000020_1_5 or APHX01000056_1_23
   KEGG R08348; MetaNetX MNXR97217

40. Citalopram:oxygen oxidoreductase(deaminating)(flavin-containing), EC 1.4.3.4
   H2O + O2 + Citalopram => H2O2 + Citalopram aldehyde + (CH3)2NH  (cytosol)
   Genes: APHX01000020_1_5 or APHX01000056_1_23
   KEGG R08346; MetaNetX MNXR111897

41. Demethylcitalopram:oxygen oxidoreductase(deaminating)(flavin-containing), EC 1.4.3.4
   H2O + O2 + Demethylcitalopram => H2O2 + Methanamine + Citalopram aldehyde  (cytosol)
   Genes: APHX01000020_1_5 or APHX01000056_1_23
   KEGG R08347; MetaNetX MNXR111898

42. 3-Butyn-1-al:NAD+ oxidoreductase, EC 1.2.1.3
   H2O + NAD + 3-Butyn-1-al <=> 2 H+ + NADH + 3-Butynoate  (cytosol)
   Genes: APHX01000023_1_130 or APHX01000023_1_75

Genes: APHX01000023_1_130, APHX01000023_1_75, APHX01000020_1_5, APHX01000056_1_23

Subsystem: aromatic biogenic amine degradation (bacteria)